Inorganic Ion Transport and Metabolism in an organism or community that the file does not name
Subsystem of JX_bin_29_pep (JianfengLiu1/Biohydrogen_GEMs_iMeta), a genome-scale metabolic model of an organism or community that the file does not name. It holds 8 reactions and 1 gene.
The model file names no subsystems; reactions are grouped by the subsystem or pathway that their identifiers have in BiGG, VMH, KEGG or MetaCyc, so a group may be only a fragment of its pathway.

1. Calcium / sodium antiporter (1:1)
   Calcium [cytosol] + Sodium [periplasm] <-> Calcium [periplasm] + Sodium [cytosol]
   Rhea 29255, 29256; MetaNetX MNXR96460

2. Coprogen Fe-loading reaction (spontaneaous)
   Coprogen unloaded (no Fe(III)) + Iron (Fe3+) -> Coprogen  (extracellular space)
   Genes: none (spontaneous)
   MetaNetX MNXR96874

3. 23dhbsz3 Fe III sequestration
   2-3-dihydroxybenzoylserine trimer + Iron (Fe3+) -> 2-3-dihydroxybenzoylserine trimer-Fe-III  (extracellular space)
   Genes: none (spontaneous)
   MetaNetX MNXR97372

4. Ferroxidase, EC 1.16.3.1
   4 Fe2+ + 4 H+ + O2 -> 4 Iron (Fe3+) + 2 H2O  (cytosol)
   Genes: JX_bin_29_GM000301
   Rhea 11148, 11149; KEGG R00078; MetaNetX MNXR99561

5. Hydrogen sulfide oxidation
   Hydrogen sulfide + 2 O2 -> 2 H+ + Sulfate  (cytosol)
   Genes: none (spontaneous)
   MetaNetX MNXR100493

6. Ammonia reversible transport (periplasm)
   Ammonium [periplasm] <-> Ammonium [cytosol]
   Genes: none (spontaneous)
   Rhea 28747, 28748; MetaNetX MNXR101950

7. NO transport (diffusion)
   Nitric oxide [periplasm] <-> Nitric oxide [cytosol]
   Genes: none (spontaneous)
   MetaNetX MNXR101998

8. O2 transport via diffusion (periplasm)
   O2 [periplasm] <-> O2 [cytosol]
   Genes: none (spontaneous)
   MetaNetX MNXR102090